glycerol degradation I in an organism or community that the file does not name
Subsystem of filtered-Reactions.tbl (DriesClose/Validation-PaRMMoSaHN), a genome-scale metabolic model of an organism or community that the file does not name. It holds 8 reactions and 3 genes.

1. ATP:glycerol 3-phosphotransferase, EC 2.7.1.30
   ATP + Glycerol => H+ + ADP + Glycerol-3-phosphate  (cytosol)
   Genes: KDHFCO_05765 or KDHFCO_12840

2. glycerol-3-phosphate dehydrogenase (menaquinone 7), EC 1.1.5.3
   Glycerol-3-phosphate + Menaquinone 7 => Glycerone-phosphate + mql7  (cytosol)
   Genes: KDHFCO_05760

3. sn-glycerol 3-phosphate:ubiquinone-8 oxidoreductase, EC 1.1.5.3
   Glycerol-3-phosphate + Ubiquinone-8 => Glycerone-phosphate + Ubiquinol-8  (cytosol)
   Genes: KDHFCO_05760

4. glycerol-3-phosphate dehydrogenase (menaquinone-8), EC 1.1.5.3
   Glycerol-3-phosphate + Menaquinone 8 => Glycerone-phosphate + Menaquinol 8  (cytosol)
   Genes: KDHFCO_05760

5. anaerobic glycerol-3-phosphate dehydrogenase, EC 1.1.5.3
   Glycerol-3-phosphate + 2-Demethylmenaquinone 8 => Glycerone-phosphate + 2-Demethylmenaquinol 8  (cytosol)
   Genes: KDHFCO_05760

6. glycerol-3-phosphate dehydrogenase (methylmenaquinone 7), EC 1.1.5.3
   Glycerol-3-phosphate + methylmenaquinone 7 => Glycerone-phosphate + methymenaquinol 7  (cytosol)
   Genes: KDHFCO_05760

7. sn-glycerol 3-phosphate:ubiquinone oxidoreductase, EC 1.1.5.3
   Glycerol-3-phosphate + Q => Glycerone-phosphate + QH2  (cytosol)
   Genes: KDHFCO_05760

8. sn-glycerol 3-phosphate:quinone oxidoreductase, EC 1.1.5.3
   Glycerol-3-phosphate + Chinone => Glycerone-phosphate + Quinol  (cytosol)
   Genes: KDHFCO_05760

Genes: KDHFCO_05765, KDHFCO_12840, KDHFCO_05760